myo-inositol degradation I in an organism that the file does not name
Subsystem of halo_metacycmodel_60 (Halo-GEM), a genome-scale metabolic model of an organism that the file does not name. It holds 5 reactions and 5 genes.

1. myo-inositol 2-dehydrogenase, EC 1.1.1.18
   myo-inositol + NAD+ <-> scyllo-inosose + NADH + H+  (system)
   Genes: g1514
   Evidence: PMID 20133360

2. scyllo-inosose dehydratase;myo-inosose-2 dehydratase, EC 4.2.1.44
   scyllo-inosose -> 3D-(3,5/4)-trihydroxycyclohexane-1,2-dione + H2O  (system)
   Genes: g1506
   Evidence: PMID 20133360

3. 3D-(3,5/4)-trihydroxycyclohexane-1,2-dione hydrolase, EC 3.7.1.22
   3D-(3,5/4)-trihydroxycyclohexane-1,2-dione + H2O -> 5-deoxy-D-glucuronate + H+  (system)
   Genes: g1507
   Evidence: PMID 18310071

4. 5-deoxy-D-glucuronate isomerase, EC 5.3.1.30
   5-deoxy-D-glucuronate <-> 5-dehydro-2-deoxy-D-gluconate  (system)
   Genes: g1515

5. 5-dehydro-2-deoxy-D-gluconate kinase;5-dehydro-2-deoxygluconokinase, EC 2.7.1.92
   ATP + 5-dehydro-2-deoxy-D-gluconate -> ADP + 5-dehydro-2-deoxy-D-gluconate 6-phosphate + H+  (system)
   Genes: g1508